BiGGr 2763104_3: Murein Recycling
Organism: Escherichia coli O150:H6 (genome 2763104.3)
5 reactions and 5 genes.
The model file names no subsystems; reactions are grouped by the subsystem or pathway that their identifiers have in BiGG, VMH, KEGG or MetaCyc, so a group may be only a fragment of its pathway.

1. N-acetylglucosamine kinase (ACGAMK), EC 2.7.1.59
   N-acetyl-D-glucosamine + ATP(4-) -> N-acetyl-D-glucosamine 6-phosphate(2-) + ADP(3-) + hydron  (cytosol)
   Genes: EIHJDBNP_03224

2. L-alanyl-gamma-glutamate epimerase (ALAGLUE), EC 5.1.1.20
   L-alanyl-D-glutamate(1-) <-> L-alanyl-L-glutamate(1-)  (cytosol)
   Genes: EIHJDBNP_03472

3. L-alanyl-gamma-L-glutamate peptidase (LALGP), EC 3.4.13.18
   L-alanyl-L-glutamate(1-) + H2O -> L-alanine + L-glutamate(1-)  (cytosol)
   Genes: EIHJDBNP_02375

4. 1,6-anhydrous-N-Acetylmuramate kinase (ANHMK)
   1,6-anhydro-N-acetyl-beta-muramate + ATP(4-) + H2O -> N-acetyl-beta-muramate 6-phosphate + ADP(3-) + hydron  (cytosol)
   Genes: EIHJDBNP_03742

5. D-alanine-D-alanine dipeptidase (ALAALAD), EC 3.4.13.22
   D-alanyl-D-alanine zwitterion + H2O -> 2 D-alanine  (cytosol)
   Genes: GAP

Genes: EIHJDBNP_03224, EIHJDBNP_03472, EIHJDBNP_02375, EIHJDBNP_03742, GAP